Cardiolipin Biosynthesis CL(a-15:0/17:0/18:0/21:0) (SMP0224435)

Organism: Homo sapiens
Category: Metabolite Pathway / Metabolic

Description:
Cardiolipin (CL) is an important component of the inner mitochondrial membrane where it constitutes about 20% of the total lipid composition. It is essential for the optimal function of numerous enzymes that are involved in mitochondrial energy metabolism (Wikipedia). Cardiolipin biosynthesis occurs mainly in the mitochondria, but there also exists an alternative synthesis route for CDP-diacylglycerol that takes place in the endoplasmic reticulum. This second route may supplement this pathway. All membrane-localized enzymes are coloured dark green in the image. First, dihydroxyacetone phosphate (or glycerone phosphate) from glycolysis is used by the cytosolic enzyme glycerol-3-phosphate dehydrogenase [NAD(+)] to synthesize sn-glycerol 3-phosphate. Second, the mitochondrial outer membrane enzyme glycerol-3-phosphate acyltransferase esterifies an acyl-group to the sn-1 position of sn-glycerol 3-phosphate to form 1-acyl-sn-glycerol 3-phosphate (lysophosphatidic acid or LPA). Third, the enzyme 1-acyl-sn-glycerol-3-phosphate acyltransferase converts LPA into phosphatidic acid (PA or 1,2-diacyl-sn-glycerol 3-phosphate) by esterifying an acyl-group to the sn-2 position of the glycerol backbone. PA is then transferred to the inner mitochondrial membrane to continue cardiolipin synthesis. Fourth, magnesium-dependent phosphatidate cytidylyltransferase catalyzes the conversion of PA into CDP-diacylglycerol. Fifth, CDP-diacylglycerol--glycerol-3-phosphate 3-phosphatidyltransferase synthesizes phosphatidylglycerophosphate (PGP). Sixth, phosphatidylglycerophosphatase and protein-tyrosine phosphatase dephosphorylates PGP to form phosphatidylglycerol (PG). Last, cardiolipin synthase catalyzes the synthesis of cardiolipin by transferring a phosphatidyl group from a second CDP-diacylglycerol to PG. It requires a divalent metal cation cofactor.

References:
PMID 16678169, PMID 21173190, PMID 22409430, PMID 18238778, PMID 16460752, PMID 24549054, PMID 7772607, PMID 14702039, PMID 17974005